Pentose phosphate pathway in Clostridiales bacterium VE202-14
Subsystem of 1232452.0 (lanl/friendlyNets), a genome-scale metabolic model of Clostridiales bacterium VE202-14. It holds 5 reactions and 3 genes.
The model file names no subsystems; reactions are grouped by the subsystem or pathway that their identifiers have in BiGG, VMH, KEGG or MetaCyc, so a group may be only a fragment of its pathway.

1. ATP:D-ribose 5-phosphotransferase, EC 2.7.1.15
   D-Ribose + ATP -> ADP + H+ + ribose-5-phosphate  (cytosol)
   Genes: MCX7951557.1

2. D-ribose-5-phosphate aldose-ketose-isomerase, EC 5.3.1.6
   ribose-5-phosphate <-> D-Ribulose5-phosphate  (cytosol)
   Genes: MCX7951447.1

3. ATP:D-ribose-5-phosphate diphosphotransferase, EC 2.7.6.1
   ATP + ribose-5-phosphate -> AMP + H+ + PRPP  (cytosol)

4. sedoheptulose-7-phosphate:D-glyceraldehyde-3-phosphate glyceronetransferase, EC 2.2.1.2
   Sedoheptulose7-phosphate + Glyceraldehyde3-phosphate <-> D-fructose-6-phosphate + D-Erythrose4-phosphate  (cytosol)
   Genes: MCX7951588.1

5. Deoxyribokinase, EC 2.7.1.15
   deoxyribose-5-phosphate + ADP + H+ <-> Thyminose + ATP  (cytosol)
   Genes: MCX7951557.1

Genes: MCX7951447.1, MCX7951557.1, MCX7951588.1